Yersinia_pestis_CO92_SEED_model (yw595/SEED): Fermentations: Mixed acid
Organism: Yersinia pestis CO92
4 reactions and 4 genes.

- ATP + Acetate + H+ ⇌ ADP + Acetylphosphate in the cytosol. ATP:acetate phosphotransferase (EC 2.7.2.15), encoded by peg.2613.
- NAD + Ethanol ⇌ NADH + H+ + Acetaldehyde in the cytosol. Ethanol:NAD+ oxidoreductase (EC 1.1.1.1), encoded by (peg.2239) or (peg.3635).
- NAD + CoA + Acetaldehyde ⇌ NADH + Acetyl-CoA + H+ in the cytosol. acetaldehyde:NAD+ oxidoreductase (CoA-acetylating) (EC 1.2.1.10), encoded by peg.2239.
- Phosphate + Oxaloacetate + 2 H+ ⇌ H2O + CO2 + Phosphoenolpyruvate in the cytosol. Orthophosphate:oxaloacetate carboxyl-lyase (phosphorylating) (EC 4.1.1.31), encoded by peg.3888.